Histidine metabolism in Alcaligenes faecalis subsp faecalis NCIB 8687
Subsystem of AGORA2 Alcaligenes faecalis subsp faecalis NCIB 8687, a genome-scale metabolic model of Alcaligenes faecalis subsp faecalis NCIB 8687, version 2.01. It holds 20 reactions and 25 genes.

reaction | equation | compartment | EC | gene rule | PMID
ATPPRT: ATP phosphoribosyltransferase | ATP + 5-Phospho-alpha-D-ribose 1-diphosphate → Diphosphate + 1-(5-Phosphoribosyl)-ATP | cytosol | 2.4.2.17 | 1156918.4.126_2.peg or 1156918.4.3316_1.peg or 1156918.4.3541_2.peg | -
PRATPP: phosphoribosyl-ATP pyrophosphatase | H2O + 1-(5-Phosphoribosyl)-ATP → H+ + Diphosphate + 1-(5-Phosphoribosyl)-AMP | cytosol | 3.6.1.31 | 1156918.4.3309_4.peg | -
PRAMPC: phosphoribosyl-AMP cyclohydrolase | H2O + 1-(5-Phosphoribosyl)-AMP → 1-(5-Phosphoribosyl)-5-[(5-phosphoribosylamino)methylideneamino]imidazole-4-carboxamide | cytosol | 3.5.4.19 | 1156918.4.1154_5.peg or 1156918.4.3310_5.peg | -
PRMICI: 1-(5-phosphoribosyl)-5-[(5-phosphoribosylamino)methylideneamino)imidazole-4-carboxamide isomerase | 1-(5-Phosphoribosyl)-5-[(5-phosphoribosylamino)methylideneamino]imidazole-4-carboxamide ⇌ 5-[(5-phospho-1-deoxyribulos-1-ylamino)methylideneamino]-1-(5-phosphoribosyl)imidazole-4-carboxamide | cytosol | 5.3.1.16 | 1156918.4.3312_6.peg | -
IG3PS: Imidazole-glycerol-3-phosphate synthase | L-glutamine + 5-[(5-phospho-1-deoxyribulos-1-ylamino)methylideneamino]-1-(5-phosphoribosyl)imidazole-4-carboxamide → 5-Amino-1-(5-Phospho-D-ribosyl)imidazole-4-carboxamide + D-erythro-1-(Imidazol-4-yl)glycerol 3-phosphate + L-glutamate + H+ | cytosol | 2.4.2.- | 1156918.4.3313_7.peg | -
IGPDH: imidazoleglycerol-phosphate dehydratase | D-erythro-1-(Imidazol-4-yl)glycerol 3-phosphate → H2O + 3-(Imidazol-4-yl)-2-oxopropyl phosphate | cytosol | 4.2.1.19 | 1156918.4.3314_8.peg | -
HSTPTr: Histidinol-phosphate aminotransferase (EC 2.6.1.9) | 2-Oxoglutarate + L-Histidinol phosphate ⇌ L-glutamate + 3-(Imidazol-4-yl)-2-oxopropyl phosphate | cytosol | 2.6.1.9 | 1156918.4.121_9.peg | -
NFORGLUAH: Nforglu[c] amidohydrolase | H2O + N-Formyl-L-glutamate ⇌ Formate + L-glutamate | cytosol | 3.5.1.68 | g.24921.CDS.3521 | -
HISTP: histidinol-phosphatase | H2O + L-Histidinol phosphate → L-Histidinol + phosphate | cytosol | 3.1.3.15 | 1156918.4.2324_11.peg | -
HISTD: histidinol dehydrogenase | H2O + L-Histidinol + 2 NAD+ → 3 H+ + L-histidine + 2 NADH | cytosol | 1.1.1.23 | 1156918.4.3315_15.peg | -
HISD: Histidase | L-histidine → Ammonium + Urocanate | cytosol | 4.3.1.3 | g.24921.CDS.3608 | -
URCN: Urocanase | H2O + Urocanate → 4-Imidazolone-5-propanoate | cytosol | 4.2.1.49 | g.24921.CDS.3016 | -
IZPN: Imidazolonepropionase | 4-Imidazolone-5-propanoate + H2O → N-Formimidoyl-L-glutamate + H+ | cytosol | 3.5.2.7 | g.24921.CDS.3267 | -
FGLU: formimidoylglutamase | N-Formimidoyl-L-glutamate + H2O + H+ → Formamide + L-glutamate | cytosol | 3.5.3.8 | g.24921.CDS.2270 | -
NFLGLNH: N-Formimino-L-glutamate iminohydrolase | N-Formimidoyl-L-glutamate + H2O + H+ ⇌ N-Formyl-L-glutamate + Ammonium | cytosol | 3.5.3.8 | g.24921.CDS.3586 | -
HISDC: Histidine Decarboxylase | H+ + L-histidine → CO2 + Histamine | cytosol | 4.1.1.22, 4.1.1.28 | g.24921.CDS.2389 | -
HISTDOX: L-histidinol:NAD+ oxidoreductase | L-Histidinol + NAD+ ⇌ H+ + L-Histidinal + NADH | cytosol | - | ((g.24921.CDS.3241)) or ((g.24921.CDS.3241)) | -
HISTLOX: L-histidinal:NAD+ oxidoreductase | H2O + L-Histidinal + NAD+ → 2 H+ + L-histidine + NADH | cytosol | - | ((g.24921.CDS.3241)) or ((g.24921.CDS.3241)) | -
IMACTD: Imidazole Acetaldeyde Dehydrogenase | H2O + imidazole-4-acetaldehyde + NAD+ → 2 H+ + imidazol-4-ylacetate + NADH | cytosol | 1.2.1.3 | g.24921.CDS.990 or g.24921.CDS.2931 or g.24921.CDS.2540 or g.24921.CDS.2246 | -
INHINDH: iad[c] amidohydrolase | H2O + Indole-3-acetamide → indole-3-acetate + Ammonium | cytosol | 3.5.1.4 | g.24921.CDS.1837 | -